One subsystem of SRR9206008.asm1 (Gibbons-Lab/2021_microbiome_course_data), a genome-scale metabolic model of an organism or community that the file does not name: 3 reactions and 2 genes.
The model file names no subsystems; reactions are grouped by the subsystem or pathway that their identifiers have in BiGG, VMH, KEGG or MetaCyc, so a group may be only a fragment of its pathway.

reaction | equation | compartment | EC | gene rule | PMID
L-aspartate oxidase | L-Aspartate + NAD+ => 2 H+ + Iminoaspartate + NADH | cytosol | 1.4.1.21 | k141_1_52 | -
L-aspartate oxidase | L-Aspartate + NADP+ => 2 H+ + Iminoaspartate + NADPH | cytosol | 1.4.1.21 | k141_1_52 | -
NAPRTase (rev) | H+ + Nicotinate + 5-Phospho-alpha-D-ribose 1-diphosphate <=> Nicotinate D-ribonucleotide + Diphosphate | cytosol | 2.4.2.11 | k141_53_85 | -

Genes: k141_1_52, k141_53_85

Subsystem: Nicotinate and nicotinamide metabolism